One subsystem of KBase model GCF_000025945.1, a genome-scale metabolic model of Desulfotalea psychrophila LSv54: 3 reactions and 3 genes.
The model file names no subsystems; reactions are grouped by the subsystem or pathway that their identifiers have in BiGG, VMH, KEGG or MetaCyc, so a group may be only a fragment of its pathway.

reaction | equation | compartment | EC | gene rule | PMID
UDP-N-acetylmuramate:L-alanine ligase (ADP-forming) | ATP + L-Alanine + UDP-MurNAc → ADP + Phosphate + H+ + UDP-N-acetylmuramoyl-L-alanine | cytosol | 6.3.2.8 | DP_RS14680 | -
UDP-N-acetylmuramoyl-L-alanine:D-glutamate ligase(ADP-forming) | ATP + D-Glutamate + UDP-N-acetylmuramoyl-L-alanine → ADP + Phosphate + H+ + UDP-N-acetylmuramoyl-L-alanyl-D-glutamate | cytosol | 6.3.2.9 | DP_RS14690 | -
glutamate racemase | L-Glutamate ⇌ D-Glutamate | cytosol | 5.1.1.3 | DP_RS03465 | -

Genes: DP_RS14680, DP_RS14690, DP_RS03465

Subsystem: D-Glutamine and D-glutamate metabolism